MetaCyc:L-threonine biosynthesis in an organism or community that the file does not name
Subsystem of Model Exported from COBRA Toolbox (emilpaulitz/PCM), a genome-scale metabolic model of an organism or community that the file does not name. It holds 3 reactions and 3 genes.

reaction | equation | compartment | EC | gene rule | PMID
H-Ser kinase | Adenosine 5-triphosphate + Homoserine -> Adenosine 5-diphosphate + H+, proton + O-Phosphohomoserine | chloroplast | 2.7.1.39 | ATAre_1_2G16980 | -
O-phospho-L-homoserine phosphate-lyase (adding water;L-threonine-forming) | H2O, water + O-Phosphohomoserine -> Orthophosphate + L-Threonine | chloroplast | 4.2.3.1 | ATAre_1_1G64110 | -
O-phospho-L-homoserine phosphate-lyase (adding water;L-threonine-forming) | H2O, water + O-Phosphohomoserine -> Orthophosphate + L-Threonine | chloroplast | 4.2.3.1 | ATAre_1_4G36460 | -

Genes: ATAre_1_2G16980, ATAre_1_1G64110, ATAre_1_4G36460